SRR9274739.asm1 (Gibbons-Lab/2021_microbiome_course_data): Transport, Outer Membrane
Organism: an organism or community that the file does not name
52 reactions and 9 genes.
The model file names no subsystems; reactions are grouped by the subsystem or pathway that their identifiers have in BiGG, VMH, KEGG or MetaCyc, so a group may be only a fragment of its pathway.

reaction | equation | compartment | EC | gene rule | PMID
1,4-alpha-D-glucan transport via diffusion (extracellular to periplasm) irreversible | 1,4-alpha-D-glucan [extracellular space] → 1,4-alpha-D-glucan [periplasm] | several | 2.4.1.161 | - | -
2 5 diketo D gluconate transport via diffusion  extracellular to periplasm | 2,5-diketo-D-gluconate [extracellular space] ⇌ 2,5-diketo-D-gluconate [periplasm] | several | - | - | -
Ketogluconate transport via diffusion  extracellular to periplasm | 2-Dehydro-D-gluconate [extracellular space] ⇌ 2-Dehydro-D-gluconate [periplasm] | several | - | - | -
3-methylbutanoic acid transport via diffusion (extracellular to periplasm) | 3-Methylbutanoic acid [extracellular space] ⇌ 3-Methylbutanoic acid [periplasm] | several | - | k141_120_190 | -
4-hydroxybenzaldehyde transport via diffusion (extracellular to periplasm) | 4-Hydroxybenzaldehyde [extracellular space] ⇌ 4-Hydroxybenzaldehyde [periplasm] | several | - | k141_120_190 | -
4-Hydroxybenzoate transport (extracellular) | 4-Hydroxybenzoate [extracellular space] ⇌ 4-Hydroxybenzoate [periplasm] | several | - | k141_120_190 | -
4 Oxopentanoate transport via diffusion | 4 Oxopentanoate [extracellular space] ⇌ 4 Oxopentanoate [periplasm] | several | - | - | -
Ampicilin transport  extracellular | Ampicillin [extracellular space] ⇌ Ampicillin [periplasm] | several | - | - | -
Arsenate transporter (extracellular to periplasm) | Arsenate [extracellular space] ⇌ Arsenate [periplasm] | several | - | k141_120_190 | -
Benzoate transport via diffusion (extracellular to periplasm) | Benzoate [extracellular space] ⇌ Benzoate [periplasm] | several | - | k141_120_190 | -
L Carnosine transport via diffusion  extracellular to periplasm | L-Carnosine [extracellular space] ⇌ L-Carnosine [periplasm] | several | - | - | -
Chloramphenicol transport via TolC system | Chloramphenicol [periplasm] + H+ [periplasm] → Chloramphenicol [extracellular space] + H+ [cytosol] | several | - | k141_33_6 or (k141_13_16 and k141_143_27) or (k141_13_16 and k141_147_22) or (k141_13_16 and k141_147_22 and k141_147_23) | -
Co transport via diffusion (extracellular to periplasm) | Carbon monoxide [extracellular space] ⇌ Carbon monoxide [periplasm] | several | - | none (spontaneous) | -
Cromate transport via diffusion (extracellular to periplasm) | Chromate [extracellular space] ⇌ Chromate [periplasm] | several | - | k141_120_190 | -
Deoxyadenosine transport via diffusion (extracellular to periplasm) | Deoxyadenosine [extracellular space] ⇌ Deoxyadenosine [periplasm] | several | - | - | -
Deoxycytidine transport via diffusion (extracellular to periplasm) | Deoxycytidine [extracellular space] ⇌ Deoxycytidine [periplasm] | several | - | - | -
Doxorubicin transport via TolC system | Doxorubicin [periplasm] + H+ [periplasm] → Doxorubicin [extracellular space] + H+ [cytosol] | several | - | (k141_13_16 and k141_143_27) or (k141_13_16 and k141_147_22) | -
Deoxyuridine transport via diffusion (extracellular to periplasm) | Deoxyuridine [extracellular space] ⇌ Deoxyuridine [periplasm] | several | - | - | -
Ferric-dicitrate transport via ton system (extracellular) | Fe(III)dicitrate [extracellular space] + H+ [periplasm] → Fe(III)dicitrate [periplasm] + H+ [cytosol] | several | - | k141_137_7 | -
Fe-enterobactin transport via ton system (extracellular) | Fe-enterobactin [extracellular space] + H+ [periplasm] → Fe-enterobactin [periplasm] + H+ [cytosol] | several | - | k141_137_14 | -
Fusidic acid transport via TolC system | Fusidic acid [periplasm] + H+ [periplasm] → Fusidic acid [extracellular space] + H+ [cytosol] | several | - | (k141_13_16 and k141_143_27) or (k141_13_16 and k141_147_22) | -
Guanine transport via diffusion (extracellular to periplasm) | Guanine [extracellular space] ⇌ Guanine [periplasm] | several | - | k141_120_190 | -
Heptanoate transport via diffusion  extracellular to periplasm | Heptanoate [extracellular space] → Heptanoate [periplasm] | several | - | - | -
Indole 3 acetate transport  exterior | Indole 3 acetate [periplasm] ⇌ Indole 3 acetate [extracellular space] | several | - | - | -
MaltoseMaltotriose transport via diffusion (extracellular to periplasm) irreversible | Maltose [extracellular space] → Maltose [periplasm] | several | - | - | -
1-O-methyl-Beta-D-glucuronate via diffusion (extracellular) | 1-O-methyl-Beta-D-glucuronate [extracellular space] ⇌ 1-O-methyl-Beta-D-glucuronate [periplasm] | several | - | - | -
M xylene  outer membrane porin transport | M-Xylene [extracellular space] ⇌ M-Xylene [periplasm] | several | - | - | -
Nitrogen exchange, diffusion (extra-organism to periplasm) | Nitrogen [extracellular space] ⇌ Nitrogen [periplasm] | several | - | k141_120_190 | -
Oxalate:Formate antiporter (extracellular to periplasm) | Oxalate [extracellular space] ⇌ Oxalate [periplasm] | several | - | k141_120_190 | -
Phenylethanol transport difusion | Phenylethyl alcohol [extracellular space] ⇌ Phenylethyl alcohol [periplasm] | several | - | - | -
7 Phenylheptanoic acid transport via diffusion  extracellular to periplasm | 7 Phenylheptanoic acid [extracellular space] → 7 Phenylheptanoic acid [periplasm] | several | - | - | -
6 Phenylhexanoic transport via diffusion  extracellular to periplasm | 6 Phenylhexanoic acid [extracellular space] → 6 Phenylhexanoic acid [periplasm] | several | - | - | -
Heme ton dependend transport system  extracellular to periplasm | H+ [periplasm] + Protoheme [extracellular space] → H+ [cytosol] + Protoheme [periplasm] | several | - | k141_137_7 | -
8 Phenyloctanoic acid transport via diffusion  extracellular to periplasm | 8 Phenyloctanoic acid [extracellular space] → 8 Phenyloctanoic acid [periplasm] | several | - | - | -
5 Phenylvaleric acid transport via diffusion  extracellular to periplasm | 5 phenylvaleric acid [extracellular space] → 5 phenylvaleric acid [periplasm] | several | - | - | -
Propanol transport via diffusion (extracellular to periplasm) | 1-Propanol [extracellular space] ⇌ 1-Propanol [periplasm] | several | - | k141_120_190 | -
Pentanoate transport via diffusion (extracellular to periplasm) | Pentanoate [extracellular space] ⇌ Pentanoate [periplasm] | several | - | k141_120_190 | -
P xylene  outer membrane porin transport | P-methyltoluene [extracellular space] ⇌ P-methyltoluene [periplasm] | several | - | - | -
R 3 Hydroxy acid transport diffusion C50  extracellular to periplasm | 3 Hydroxypentanoic acid [periplasm] ⇌ 3 Hydroxypentanoic acid [extracellular space] | several | - | - | -
R 3 Hydroxy acid transport diffusion C70  extracellular to periplasm | 3 hydroxyheptanoic acid [periplasm] ⇌ 3 hydroxyheptanoic acid [extracellular space] | several | - | - | -
R 3 Hydroxyphenyl acid transport diffusion C50  extracellularperiplasm | 3 Hydroxy 5 phenylpentanoic acic [periplasm] ⇌ 3 Hydroxy 5 phenylpentanoic acic [extracellular space] | several | - | - | -
R 3 Hydroxyphenyl acid transport diffusion C60  extracellularperiplasm | 3 Hydroxy 6 phenylhexanoic acid [periplasm] ⇌ 3 Hydroxy 6 phenylhexanoic acid [extracellular space] | several | - | - | -
R 3 Hydroxyphenyl acid transport diffusion C70  extracellularperiplasm | 3 Hydroxy 7 phenylheptanoic acid [periplasm] ⇌ 3 Hydroxy 7 phenylheptanoic acid [extracellular space] | several | - | - | -
R 3 Hydroxyphenyl acid transport diffusion C80  extracellularperiplasm | 3 Hydroxy 8 phenyloctanoic acid [periplasm] ⇌ 3 Hydroxy 8 phenyloctanoic acid [extracellular space] | several | - | - | -
Salmochelin S4 Fe III transport via ton system extracellular | H+ [periplasm] + Salmochelin-S4-Fe-III [extracellular space] → H+ [cytosol] + Salmochelin-S4-Fe-III [periplasm] | several | - | k141_120_183 or k141_137_14 | -
Siroheme ton dependend transport system  extracellular to periplasm | H+ [periplasm] + Siroheme [extracellular space] → H+ [cytosol] + Siroheme [periplasm] | several | - | k141_137_7 | -
Trinitrotoluene transport via diffusion  extracellular to periplasm  irreversible | 2 4 6 Trinitrotoluene [extracellular space] → 2 4 6 Trinitrotoluene [periplasm] | several | - | - | -
Toluene  outer membrane porin transport | Toluene [extracellular space] ⇌ Toluene [periplasm] | several | - | k141_120_190 | -
Tetracycline transport via TolC system | H+ [periplasm] + Tetracycline [periplasm] → H+ [cytosol] + Tetracycline [extracellular space] | several | - | k141_33_6 or (k141_13_16 and k141_143_27) or (k141_13_16 and k141_147_22) or (k141_13_16 and k141_147_22 and k141_147_23) | -
Uridine transport via diffusion (extracellular to periplasm) | Uridine [extracellular space] ⇌ Uridine [periplasm] | several | - | - | -
Novobiocin transport via diffusion (extracellular to periplasm) | Novobiocin [extracellular space] ⇌ Novobiocin [periplasm] | several | - | none (spontaneous) | -
Novobiocin transport via TolC system | H+ [periplasm] + Novobiocin [periplasm] → H+ [cytosol] + Novobiocin [extracellular space] | several | - | (k141_13_16 and k141_143_27) or (k141_13_16 and k141_147_22) | -